Valine, leucine and isoleucine degradation in an organism or community that the file does not name
Subsystem of BR_RA_Cellulose (itsamit/BovineGut), a genome-scale metabolic model of an organism or community that the file does not name. It holds 11 reactions and 5 genes.
The model file names no subsystems; reactions are grouped by the subsystem or pathway that their identifiers have in BiGG, VMH, KEGG or MetaCyc, so a group may be only a fragment of its pathway.

1. L-Isoleucine:2-oxoglutarate aminotransferase, EC 2.6.1.42
   L-Isoleucine + 2-Oxoglutarate ⇌ 3MOP + L-Glutamate  (c0br)
   Genes: fig|6666666.1104739.peg.220

2. L-Valine:2-oxoglutarate aminotransferase, EC 2.6.1.42, 2.6.1.6
   2-Oxoglutarate + L-Valine ⇌ L-Glutamate + 3-Methyl-2-oxobutanoate  (c0br)
   Genes: fig|6666666.1104739.peg.220

3. L-Leucine:2-oxoglutarate aminotransferase, EC 2.6.1.42, 2.6.1.6, 2.6.1.67
   2-Oxoglutarate + L-Leucine ⇌ L-Glutamate + 4MOP  (c0br)
   Genes: fig|6666666.1104739.peg.220

4. Methylmalonyl CoA epimerase, EC 5.1.99.1
   L-methylmalonyl-CoA ⇌ D-methylmalonyl-CoA  (c0br)
   Genes: fig|6666666.1104739.peg.1372

5. (2S,3S)-3-hydroxy-2-methylbutanoyl-CoA:NAD+ oxidoreductase, EC 1.1.1.178, 1.1.1.35
   2-methyl-3-hydroxy-butyryl-CoA + NAD ⇌ 2-Methylacetoacetyl-CoA + NADH + H+  (c0ra)
   Genes: (unknown gene and (fig|6666666.1104744.peg.2092)) or fig|6666666.1104744.peg.2092

6. L-Isoleucine:2-oxoglutarate aminotransferase, EC 2.6.1.42
   L-Isoleucine + 2-Oxoglutarate ⇌ 3MOP + L-Glutamate  (c0ra)
   Genes: fig|6666666.1104744.peg.2530

7. L-Valine:2-oxoglutarate aminotransferase, EC 2.6.1.42, 2.6.1.6
   2-Oxoglutarate + L-Valine ⇌ L-Glutamate + 3-Methyl-2-oxobutanoate  (c0ra)
   Genes: fig|6666666.1104744.peg.2530

8. L-Leucine:2-oxoglutarate aminotransferase, EC 2.6.1.42, 2.6.1.6, 2.6.1.67
   2-Oxoglutarate + L-Leucine ⇌ L-Glutamate + 4MOP  (c0ra)
   Genes: fig|6666666.1104744.peg.2530

9. (S)-3-Hydroxyisobutyryl-CoA hydro-lyase, EC 4.2.1.17
   Methacrylyl-CoA + H2O ⇌ (S)-3-Hydroxyisobutyryl-CoA  (c0ra)
   Genes: fig|6666666.1104744.peg.2088

10. (2S,3S)-3-Hydroxy-2-methylbutanoyl-CoA hydro-liase, EC 4.2.1.17
   2-methyl-3-hydroxy-butyryl-CoA ⇌ Tiglyl-CoA + H2O  (c0ra)
   Genes: fig|6666666.1104744.peg.2088

11. acetyl CoA propanoyl CoA 2 C acetyltransferase, EC 2.3.1.16, 2.3.1.9
   Propionyl-CoA + Acetyl-CoA → CoA + 2-Methylacetoacetyl-CoA  (c0ra)
   Genes: unknown gene